BbigeminaBOND (maureencarey/paradigm): Transport, Inner Membrane
Organism: an organism or community that the file does not name
45 reactions and 8 genes.
The model file names no subsystems; reactions are grouped by the subsystem or pathway that their identifiers have in BiGG, VMH, KEGG or MetaCyc, so a group may be only a fragment of its pathway.

- ATP [cytoplasm] + Ethanesulfonate [extracellular] + H2O [cytoplasm] → ADP [cytoplasm] + Ethanesulfonate [cytoplasm] + H+ [cytoplasm] + Phosphate [cytoplasm]. Ethanesulfonate transport via ABC system (periplasm), encoded by BBBOND_0105520-t26_1-p1.
- ATP [cytoplasm] + H2O [cytoplasm] + Isethionic acid [extracellular] → ADP [cytoplasm] + H+ [cytoplasm] + Isethionic acid [cytoplasm] + Phosphate [cytoplasm]. Isethionate transport via ABC system (periplasm), encoded by BBBOND_0105520-t26_1-p1.
- ATP [cytoplasm] + H2O [cytoplasm] + Phosphatidylserine (didodecanoyl, n-C12:0) [cytoplasm] → ADP [cytoplasm] + H+ [cytoplasm] + Phosphate [cytoplasm] + Phosphatidylserine (didodecanoyl, n-C12:0) [periplasm]. Phosphatidylserine transport via ABC system (n-C12:0, periplasm), encoded by BBBOND_0309830-t26_1-p1.
- ATP [cytoplasm] + H2O [cytoplasm] + Phosphatidylserine (dihexadecanoyl, n-C16:0) [cytoplasm] → ADP [cytoplasm] + H+ [cytoplasm] + Phosphate [cytoplasm] + Phosphatidylserine (dihexadecanoyl, n-C16:0) [periplasm]. Phosphatidylserine transport via ABC system (n-C16:0, periplasm), encoded by BBBOND_0309830-t26_1-p1.
- ATP [cytoplasm] + Enterochelin [cytoplasm] + H2O [cytoplasm] → ADP [cytoplasm] + Enterochelin [extracellular] + H+ [cytoplasm] + Phosphate [cytoplasm]. Enterochelin transport2 via ABC system periplasm, encoded by BBBOND_0307710-t26_1-p1.
- ATP [cytoplasm] + H2O [cytoplasm] + 1,2-didodecanoyl-sn-glycerol 3-phosphate [cytoplasm] → ADP [cytoplasm] + H+ [cytoplasm] + 1,2-didodecanoyl-sn-glycerol 3-phosphate [periplasm] + Phosphate [cytoplasm]. Phosphatidate transport via ABC system (n-C12:0, periplasm), encoded by BBBOND_0100850-t26_1-p1 or BBBOND_0210060-t26_1-p1 or BBBOND_0300960-t26_1-p1 or BBBOND_0309830-t26_1-p1.
- ATP [cytoplasm] + Butanesulfonate [extracellular] + H2O [cytoplasm] → ADP [cytoplasm] + Butanesulfonate [cytoplasm] + H+ [cytoplasm] + Phosphate [cytoplasm]. Butanesulfonate transport via ABC system (periplasm), encoded by BBBOND_0105520-t26_1-p1.
- ATP [cytoplasm] + H2O [cytoplasm] + KDO(2)-lipid IV(A) [cytoplasm] → ADP [cytoplasm] + H+ [cytoplasm] + KDO(2)-lipid IV(A) [extracellular] + Phosphate [cytoplasm]. KDO(2)-lipid IV A transport via ABC system (periplasm), encoded by BBBOND_0100850-t26_1-p1 or BBBOND_0210060-t26_1-p1 or BBBOND_0300960-t26_1-p1 or BBBOND_0309830-t26_1-p1.
- ATP [cytoplasm] + H2O [cytoplasm] + 1,2-dioctadecanoyl-sn-glycerol 3-phosphate [cytoplasm] → ADP [cytoplasm] + H+ [cytoplasm] + 1,2-dioctadecanoyl-sn-glycerol 3-phosphate [periplasm] + Phosphate [cytoplasm]. Phosphatidate transport via ABC system (n-C18:0, periplasm), encoded by BBBOND_0100850-t26_1-p1 or BBBOND_0210060-t26_1-p1 or BBBOND_0300960-t26_1-p1 or BBBOND_0309830-t26_1-p1.
- ATP [cytoplasm] + H2O [cytoplasm] + 1,2-dioctadec-11-enoyl-sn-glycerol 3-phosphate [cytoplasm] → ADP [cytoplasm] + H+ [cytoplasm] + 1,2-dioctadec-11-enoyl-sn-glycerol 3-phosphate [periplasm] + Phosphate [cytoplasm]. Phosphatidate transport via ABC system (n-C18:1, periplasm), encoded by BBBOND_0100850-t26_1-p1 or BBBOND_0210060-t26_1-p1 or BBBOND_0300960-t26_1-p1 or BBBOND_0309830-t26_1-p1.
- ATP [cytoplasm] + H2O [cytoplasm] + Phosphatidylethanolamine (didodecanoyl, n-C12:0) [cytoplasm] → ADP [cytoplasm] + H+ [cytoplasm] + Phosphatidylethanolamine (didodecanoyl, n-C12:0) [periplasm] + Phosphate [cytoplasm]. Phosphatidylethanolamine transport via ABC system (n-C12:0, periplasm), encoded by BBBOND_0100850-t26_1-p1 or BBBOND_0207340-t26_1-p1 or BBBOND_0210060-t26_1-p1 or BBBOND_0300960-t26_1-p1 or BBBOND_0309830-t26_1-p1.
- ATP [cytoplasm] + H2O [cytoplasm] + Phosphatidylethanolamine (dioctadecanoyl, n-C18:0) [cytoplasm] → ADP [cytoplasm] + H+ [cytoplasm] + Phosphatidylethanolamine (dioctadecanoyl, n-C18:0) [periplasm] + Phosphate [cytoplasm]. Phosphatidylethanolamine transport via ABC system (n-C18:0, periplasm), encoded by BBBOND_0100850-t26_1-p1 or BBBOND_0207340-t26_1-p1 or BBBOND_0210060-t26_1-p1 or BBBOND_0300960-t26_1-p1 or BBBOND_0309830-t26_1-p1.
- ATP [cytoplasm] + H2O [cytoplasm] + Phosphatidylethanolamine (dioctadec-11-enoyl, n-C18:1) [cytoplasm] → ADP [cytoplasm] + H+ [cytoplasm] + Phosphatidylethanolamine (dioctadec-11-enoyl, n-C18:1) [periplasm] + Phosphate [cytoplasm]. Phosphatidylethanolamine transport via ABC system (n-C18:1, periplasm), encoded by BBBOND_0100850-t26_1-p1 or BBBOND_0207340-t26_1-p1 or BBBOND_0210060-t26_1-p1 or BBBOND_0300960-t26_1-p1 or BBBOND_0309830-t26_1-p1.
- ATP [cytoplasm] + H2O [cytoplasm] + Phosphatidylglycerol (ditetradec-7-enoyl, n-C14:1) [cytoplasm] → ADP [cytoplasm] + H+ [cytoplasm] + Phosphatidylglycerol (ditetradec-7-enoyl, n-C14:1) [periplasm] + Phosphate [cytoplasm]. Phosphatidylglycerol transport via ABC system (n-C14:1, periplasm), encoded by BBBOND_0100850-t26_1-p1 or BBBOND_0210060-t26_1-p1 or BBBOND_0300960-t26_1-p1 or BBBOND_0309830-t26_1-p1.
- ATP [cytoplasm] + H2O [cytoplasm] + Phosphatidylglycerol (dioctadecanoyl, n-C18:0) [cytoplasm] → ADP [cytoplasm] + H+ [cytoplasm] + Phosphatidylglycerol (dioctadecanoyl, n-C18:0) [periplasm] + Phosphate [cytoplasm]. Phosphatidylglycerol transport via ABC system (n-C18:0, periplasm), encoded by BBBOND_0100850-t26_1-p1 or BBBOND_0210060-t26_1-p1 or BBBOND_0300960-t26_1-p1 or BBBOND_0309830-t26_1-p1.
- ATP [cytoplasm] + H2O [cytoplasm] + Salmochelin-S4 [cytoplasm] → ADP [cytoplasm] + H+ [cytoplasm] + Phosphate [cytoplasm] + Salmochelin-S4 [extracellular]. Salmochelin S4 transport via ABC system periplasm, encoded by BBBOND_0307710-t26_1-p1.
- ATP [cytoplasm] + H2O [cytoplasm] + Phosphatidylglycerophosphate (ditetradecanoyl, n-C14:0) [cytoplasm] → ADP [cytoplasm] + H+ [cytoplasm] + Phosphatidylglycerophosphate (ditetradecanoyl, n-C14:0) [periplasm] + Phosphate [cytoplasm]. Phosphatidylglycerophosphate transport via ABC system (n-C14:0, periplasm), encoded by BBBOND_0100850-t26_1-p1 or BBBOND_0210060-t26_1-p1 or BBBOND_0300960-t26_1-p1 or BBBOND_0309830-t26_1-p1.
- ATP [cytoplasm] + H2O [cytoplasm] + Phosphatidylserine (ditetradecanoyl, n-C14:0) [cytoplasm] → ADP [cytoplasm] + H+ [cytoplasm] + Phosphate [cytoplasm] + Phosphatidylserine (ditetradecanoyl, n-C14:0) [periplasm]. Phosphatidylserine transport via ABC system (n-C14:0, periplasm), encoded by BBBOND_0309830-t26_1-p1.
- ATP [cytoplasm] + H2O [cytoplasm] + 1,2-dihexadec-9-enoyl-sn-glycerol 3-phosphate [cytoplasm] → ADP [cytoplasm] + H+ [cytoplasm] + 1,2-dihexadec-9-enoyl-sn-glycerol 3-phosphate [periplasm] + Phosphate [cytoplasm]. Phosphatidate transport via ABC system (n-C16:1, periplasm), encoded by BBBOND_0100850-t26_1-p1 or BBBOND_0210060-t26_1-p1 or BBBOND_0300960-t26_1-p1 or BBBOND_0309830-t26_1-p1.
- ATP [cytoplasm] + H2O [cytoplasm] + Phosphatidylserine (dioctadecanoyl, n-C18:0) [cytoplasm] → ADP [cytoplasm] + H+ [cytoplasm] + Phosphate [cytoplasm] + Phosphatidylserine (dioctadecanoyl, n-C18:0) [periplasm]. Phosphatidylserine transport via ABC system (n-C18:0, periplasm), encoded by BBBOND_0309830-t26_1-p1.
- ATP [cytoplasm] + H2O [cytoplasm] + Phosphatidylethanolamine (ditetradec-7-enoyl, n-C14:1) [cytoplasm] → ADP [cytoplasm] + H+ [cytoplasm] + Phosphatidylethanolamine (ditetradec-7-enoyl, n-C14:1) [periplasm] + Phosphate [cytoplasm]. Phosphatidylethanolamine transport via ABC system (n-C14:1, periplasm), encoded by BBBOND_0100850-t26_1-p1 or BBBOND_0210060-t26_1-p1 or BBBOND_0300960-t26_1-p1 or BBBOND_0309830-t26_1-p1.
- ATP [cytoplasm] + H2O [cytoplasm] + Phosphatidylglycerol (dihexadec-9-enoyl, n-C16:1) [cytoplasm] → ADP [cytoplasm] + H+ [cytoplasm] + Phosphatidylglycerol (dihexadec-9-enoyl, n-C16:1) [periplasm] + Phosphate [cytoplasm]. Phosphatidylglycerol transport via ABC system (n-C16:1, periplasm), encoded by BBBOND_0100850-t26_1-p1 or BBBOND_0210060-t26_1-p1 or BBBOND_0300960-t26_1-p1 or BBBOND_0309830-t26_1-p1.
- ATP [cytoplasm] + Coprogen [extracellular] + H2O [cytoplasm] → ADP [cytoplasm] + Coprogen [cytoplasm] + H+ [cytoplasm] + Phosphate [cytoplasm]. Coprogen transport via ABC system (periplasm), encoded by BBBOND_0105520-t26_1-p1.
- ATP [cytoplasm] + H2O [cytoplasm] + Phosphatidylglycerophosphate (dihexadecanoyl, n-C16:0) [cytoplasm] → ADP [cytoplasm] + H+ [cytoplasm] + Phosphatidylglycerophosphate (dihexadecanoyl, n-C16:0) [periplasm] + Phosphate [cytoplasm]. Phosphatidylglycerophosphate transport via ABC system (n-C16:0, periplasm), encoded by BBBOND_0100850-t26_1-p1 or BBBOND_0207340-t26_1-p1 or BBBOND_0210060-t26_1-p1 or BBBOND_0300960-t26_1-p1 or BBBOND_0309830-t26_1-p1.
- ATP [cytoplasm] + H2O [cytoplasm] + Phosphatidylglycerophosphate (dioctadec-11-enoyl, n-C18:1) [cytoplasm] → ADP [cytoplasm] + H+ [cytoplasm] + Phosphatidylglycerophosphate (dioctadec-11-enoyl, n-C18:1) [periplasm] + Phosphate [cytoplasm]. Phosphatidylglycerophosphate transport via ABC system (n-C18:1, periplasm), encoded by BBBOND_0100850-t26_1-p1 or BBBOND_0207340-t26_1-p1 or BBBOND_0210060-t26_1-p1 or BBBOND_0300960-t26_1-p1 or BBBOND_0309830-t26_1-p1.
- Aerobactin [extracellular] + ATP [cytoplasm] + H2O [cytoplasm] → ADP [cytoplasm] + Aerobactin [cytoplasm] + H+ [cytoplasm] + Phosphate [cytoplasm]. Aerobactin transport via ABC system (periplasm), encoded by BBBOND_0105520-t26_1-p1.
- ATP [cytoplasm] + H2O [cytoplasm] + 1,2-ditetradec-7-enoyl-sn-glycerol 3-phosphate [cytoplasm] → ADP [cytoplasm] + H+ [cytoplasm] + 1,2-ditetradec-7-enoyl-sn-glycerol 3-phosphate [periplasm] + Phosphate [cytoplasm]. Phosphatidate transport via ABC system (n-C14:1, periplasm), encoded by BBBOND_0100850-t26_1-p1 or BBBOND_0210060-t26_1-p1 or BBBOND_0300960-t26_1-p1 or BBBOND_0309830-t26_1-p1.
- ATP [cytoplasm] + H2O [cytoplasm] + 1,2-ditetradecanoyl-sn-glycerol 3-phosphate [cytoplasm] → ADP [cytoplasm] + H+ [cytoplasm] + 1,2-ditetradecanoyl-sn-glycerol 3-phosphate [periplasm] + Phosphate [cytoplasm]. Phosphatidate transport via ABC system (n-C14:0, periplasm), encoded by BBBOND_0100850-t26_1-p1 or BBBOND_0210060-t26_1-p1 or BBBOND_0300960-t26_1-p1 or BBBOND_0309830-t26_1-p1.
- ATP [cytoplasm] + H2O [cytoplasm] + 1,2-dihexadecanoyl-sn-glycerol 3-phosphate [cytoplasm] → ADP [cytoplasm] + H+ [cytoplasm] + 1,2-dihexadecanoyl-sn-glycerol 3-phosphate [periplasm] + Phosphate [cytoplasm]. Phosphatidate transport via ABC system (n-C16:0, periplasm), encoded by BBBOND_0100850-t26_1-p1 or BBBOND_0210060-t26_1-p1 or BBBOND_0300960-t26_1-p1 or BBBOND_0309830-t26_1-p1.
- ATP [cytoplasm] + H2O [cytoplasm] + Phosphatidylserine (ditetradec-7-enoyl, n-C14:1) [cytoplasm] → ADP [cytoplasm] + H+ [cytoplasm] + Phosphate [cytoplasm] + Phosphatidylserine (ditetradec-7-enoyl, n-C14:1) [periplasm]. Phosphatidylserine transport via ABC system (n-C14:1, periplasm), encoded by BBBOND_0309830-t26_1-p1.
- ATP [cytoplasm] + H2O [cytoplasm] + Phosphatidylserine (dihexadec-9-enoyl, n-C16:1) [cytoplasm] → ADP [cytoplasm] + H+ [cytoplasm] + Phosphate [cytoplasm] + Phosphatidylserine (dihexadec-9-enoyl, n-C16:1) [periplasm]. Phosphatidylserine transport via ABC system (n-C16:1, periplasm), encoded by BBBOND_0309830-t26_1-p1.
- ATP [cytoplasm] + H2O [cytoplasm] + Phosphatidylethanolamine (ditetradecanoyl, n-C14:0) [cytoplasm] → ADP [cytoplasm] + H+ [cytoplasm] + Phosphatidylethanolamine (ditetradecanoyl, n-C14:0) [periplasm] + Phosphate [cytoplasm]. Phosphatidylethanolamine transport via ABC system (n-C14:0, periplasm), encoded by BBBOND_0100850-t26_1-p1 or BBBOND_0210060-t26_1-p1 or BBBOND_0300960-t26_1-p1 or BBBOND_0309830-t26_1-p1.
- ATP [cytoplasm] + H2O [cytoplasm] + Phosphatidylethanolamine (dihexadecanoyl, n-C16:0) [cytoplasm] → ADP [cytoplasm] + H+ [cytoplasm] + Phosphatidylethanolamine (dihexadecanoyl, n-C16:0) [periplasm] + Phosphate [cytoplasm]. Phosphatidylethanolamine transport via ABC system (n-C16:0, periplasm), encoded by BBBOND_0100850-t26_1-p1 or BBBOND_0207340-t26_1-p1 or BBBOND_0210060-t26_1-p1 or BBBOND_0300960-t26_1-p1 or BBBOND_0309830-t26_1-p1.
- ATP [cytoplasm] + H2O [cytoplasm] + Phosphatidylglycerol (dihexadecanoyl, n-C16:0) [cytoplasm] → ADP [cytoplasm] + H+ [cytoplasm] + Phosphatidylglycerol (dihexadecanoyl, n-C16:0) [periplasm] + Phosphate [cytoplasm]. Phosphatidylglycerol transport via ABC system (n-C16:0, periplasm), encoded by BBBOND_0100850-t26_1-p1 or BBBOND_0210060-t26_1-p1 or BBBOND_0300960-t26_1-p1 or BBBOND_0309830-t26_1-p1.
- ATP [cytoplasm] + H2O [cytoplasm] + Phosphatidylethanolamine (dihexadec-9enoyl, n-C16:1) [cytoplasm] → ADP [cytoplasm] + H+ [cytoplasm] + Phosphatidylethanolamine (dihexadec-9enoyl, n-C16:1) [periplasm] + Phosphate [cytoplasm]. Phosphatidylethanolamine transport via ABC system (n-C16:1, periplasm), encoded by BBBOND_0100850-t26_1-p1 or BBBOND_0207340-t26_1-p1 or BBBOND_0210060-t26_1-p1 or BBBOND_0300960-t26_1-p1 or BBBOND_0309830-t26_1-p1.
- ATP [cytoplasm] + H2O [cytoplasm] + Phosphatidylglycerophosphate (didodecanoyl, n-C12:0) [cytoplasm] → ADP [cytoplasm] + H+ [cytoplasm] + Phosphatidylglycerophosphate (didodecanoyl, n-C12:0) [periplasm] + Phosphate [cytoplasm]. Phosphatidylglycerophosphate transport via ABC system (n-C12:0, periplasm), encoded by BBBOND_0100850-t26_1-p1 or BBBOND_0207340-t26_1-p1 or BBBOND_0210060-t26_1-p1 or BBBOND_0300960-t26_1-p1 or BBBOND_0309830-t26_1-p1.
- ATP [cytoplasm] + H2O [cytoplasm] + Phosphatidylglycerol (didodecanoyl, n-C12:0) [cytoplasm] → ADP [cytoplasm] + H+ [cytoplasm] + Phosphatidylglycerol (didodecanoyl, n-C12:0) [periplasm] + Phosphate [cytoplasm]. Phosphatidylglycerol transport via ABC system (n-C12:0, periplasm), encoded by BBBOND_0100850-t26_1-p1 or BBBOND_0210060-t26_1-p1 or BBBOND_0300960-t26_1-p1 or BBBOND_0309830-t26_1-p1.
- ATP [cytoplasm] + H2O [cytoplasm] + Phosphatidylglycerophosphate (ditetradec-7-enoyl, n-C14:1) [cytoplasm] → ADP [cytoplasm] + H+ [cytoplasm] + Phosphatidylglycerophosphate (ditetradec-7-enoyl, n-C14:1) [periplasm] + Phosphate [cytoplasm]. Phosphatidylglycerophosphate transport via ABC system (n-C14:1, periplasm), encoded by BBBOND_0100850-t26_1-p1 or BBBOND_0210060-t26_1-p1 or BBBOND_0300960-t26_1-p1 or BBBOND_0309830-t26_1-p1.
- ATP [cytoplasm] + H2O [cytoplasm] + Phosphatidylglycerol (ditetradecanoyl, n-C14:0) [cytoplasm] → ADP [cytoplasm] + H+ [cytoplasm] + Phosphatidylglycerol (ditetradecanoyl, n-C14:0) [periplasm] + Phosphate [cytoplasm]. Phosphatidylglycerol transport via ABC system (n-C14:0, periplasm), encoded by BBBOND_0100850-t26_1-p1 or BBBOND_0210060-t26_1-p1 or BBBOND_0300960-t26_1-p1 or BBBOND_0309830-t26_1-p1.
- ATP [cytoplasm] + H2O [cytoplasm] + Phosphatidylglycerol (dioctadec-11-enoyl, n-C18:1) [cytoplasm] → ADP [cytoplasm] + H+ [cytoplasm] + Phosphatidylglycerol (dioctadec-11-enoyl, n-C18:1) [periplasm] + Phosphate [cytoplasm]. Phosphatidylglycerol transport via ABC system (n-C18:1, periplasm), encoded by BBBOND_0100850-t26_1-p1 or BBBOND_0210060-t26_1-p1 or BBBOND_0300960-t26_1-p1 or BBBOND_0309830-t26_1-p1.
- ATP [cytoplasm] + H2O [cytoplasm] + Sulfoacetate [extracellular] → ADP [cytoplasm] + H+ [cytoplasm] + Phosphate [cytoplasm] + Sulfoacetate [cytoplasm]. Sulfoacetate transport via ABC system (periplasm), encoded by BBBOND_0105520-t26_1-p1.
- ATP [cytoplasm] + H2O [cytoplasm] + Phosphatidylglycerophosphate (dihexadec-9-enoyl, n-C16:1) [cytoplasm] → ADP [cytoplasm] + H+ [cytoplasm] + Phosphatidylglycerophosphate (dihexadec-9-enoyl, n-C16:1) [periplasm] + Phosphate [cytoplasm]. Phosphatidylglycerophosphate transport via ABC system (n-C16:1, periplasm), encoded by BBBOND_0100850-t26_1-p1 or BBBOND_0207340-t26_1-p1 or BBBOND_0210060-t26_1-p1 or BBBOND_0300960-t26_1-p1 or BBBOND_0309830-t26_1-p1.
- ATP [cytoplasm] + H2O [cytoplasm] + Phosphatidylglycerophosphate (dioctadecanoyl, n-C18:0) [cytoplasm] → ADP [cytoplasm] + H+ [cytoplasm] + Phosphatidylglycerophosphate (dioctadecanoyl, n-C18:0) [periplasm] + Phosphate [cytoplasm]. Phosphatidylglycerophosphate transport via ABC system (n-C18:0, periplasm), encoded by BBBOND_0100850-t26_1-p1 or BBBOND_0207340-t26_1-p1 or BBBOND_0210060-t26_1-p1 or BBBOND_0300960-t26_1-p1 or BBBOND_0309830-t26_1-p1.
- ATP [cytoplasm] + H2O [cytoplasm] + Phosphatidylserine (dioctadec-11-enoyl, n-C18:1) [cytoplasm] → ADP [cytoplasm] + H+ [cytoplasm] + Phosphate [cytoplasm] + Phosphatidylserine (dioctadec-11-enoyl, n-C18:1) [periplasm]. Phosphatidylserine transport via ABC system (n-C18:1, periplasm), encoded by BBBOND_0309830-t26_1-p1.
- D-Allose [extracellular] + ATP [cytoplasm] + H2O [cytoplasm] → ADP [cytoplasm] + D-Allose [cytoplasm] + H+ [cytoplasm] + Phosphate [cytoplasm]. D-allose transport via ABC system (periplasm), encoded by BBBOND_0313150-t26_1-p1.